One subsystem of AGORA 1.03 Bartonella quintana Toulouse, a genome-scale metabolic model of Bartonella quintana Toulouse: 13 reactions and 13 genes.

- L-2-amino-3-oxobutanoic acid + H+ → ammonioacetone + CO2 in the cytosol. L-2-amino-3-oxobutanoate decarboxylation (spontaneous) (EC 1.1.1.381), no gene assigned.
- L-aspartate(1-) + ATP → 4-Phospho-L-aspartate + ADP in the cytosol. aspartate kinase, irreversible, encoded by 283165.6.peg.383.
- L-Aspartate 4-semialdehyde + NADP+ + phosphate ⇌ 4-Phospho-L-aspartate + H+ + NADPH in the cytosol. aspartate-semialdehyde dehydrogenase (EC 1.2.1.11), encoded by 283165.6.peg.1205.
- L-serine + 5,6,7,8-Tetrahydrofolate ⇌ Glycine + H2O + 5,10-Methylenetetrahydrofolate in the cytosol. Glycine Hydroxymethyltransferase, Reversible (EC 2.1.2.1), encoded by 283165.6.peg.670.
- Glycine + H+ + Succinyl-CoA → 5-Amino-4-oxopentanoate + CO2 + CoA in the cytosol. 5-aminolevulinate synthase, no gene assigned.
- Glycine + H+ + Lipoylprotein → S-Aminomethyldihydrolipoylprotein + CO2 in the cytosol. glycine-cleavage complex (EC 1.4.4.2), encoded by 283165.6.peg.1198.
- S-Aminomethyldihydrolipoylprotein + 5,6,7,8-Tetrahydrofolate → Dihydrolipolprotein + 5,10-Methylenetetrahydrofolate + Ammonium in the cytosol. glycine cleavage complex (EC 2.1.2.10), encoded by 283165.6.peg.1199 and 283165.6.peg.1200.
- Dihydrolipolprotein + NAD+ → H+ + Lipoylprotein + NADH in the cytosol. glycine-cleavage complex (EC 1.8.1.4), encoded by (283165.6.peg.1199) or (283165.6.peg.1199 and 283165.6.peg.1198).
- L-homoserine + NAD+ ⇌ L-Aspartate 4-semialdehyde + H+ + NADH in the cytosol. homoserine dehydrogenase (NADH), encoded by 283165.6.peg.918 and 283165.6.peg.920.
- L-homoserine + NADP+ ⇌ L-Aspartate 4-semialdehyde + H+ + NADPH in the cytosol. homoserine dehydrogenase (NADPH) (EC 1.1.1.3), encoded by 283165.6.peg.920 or 283165.6.peg.918.
- ATP + L-homoserine → ADP + H+ + O-phosphonato-L-homoserine(2-) in the cytosol. homoserine kinase (EC 2.7.1.39), encoded by 283165.4.peg.364 or (283165.6.peg.457 and 283165.4.peg.414).
- H2O + O-phosphonato-L-homoserine(2-) → phosphate + L-threonine in the cytosol. Threonine Synthase (EC 4.2.3.1), encoded by 283165.4.peg.424.
- 3-phosphonatooxypyruvate(3-) + L-glutamate(1-) → 2-Oxoglutarate + O-Phospho-L-serine in the cytosol. Phosphoserine Transaminase (EC 2.6.1.52), encoded by 283165.6.peg.354.

Genes: 283165.6.peg.1205, 283165.6.peg.383, 283165.6.peg.1198, 283165.6.peg.1199, 283165.6.peg.1200, 283165.6.peg.670, 283165.6.peg.918, 283165.6.peg.920, 283165.4.peg.364, 283165.6.peg.457, 283165.4.peg.414, 283165.6.peg.354, 283165.4.peg.424

Subsystem: Glycine, serine, alanine, and threonine metabolism